Valine, leucine and isoleucine biosynthesis in Streptococcus pneumoniae AP200
Subsystem of 574093.3 (emmamglass/PATHGENN), a genome-scale metabolic model of Streptococcus pneumoniae AP200. It holds 17 reactions and 9 genes.
The model file names no subsystems; reactions are grouped by the subsystem or pathway that their identifiers have in BiGG, VMH, KEGG or MetaCyc, so a group may be only a fragment of its pathway.
Identifiers like spd:SPD_0406 are KEGG genes, often of other species, which seem to stand in for this genome's matching genes.

reaction | equation | compartment | EC | gene rule | PMID
(R)-2,3-Dihydroxy-3-methylbutanoate:NADP+ oxidoreductase | NADP + 2,3-Dihydroxy-isovalerate <-> NADPH + H+ + 2-Oxo-3-hydroxyisovalerate | cytosol | 1.1.1.86 | spd:SPD_0406 | -
(S)-2-Acetolactate methylmutase | (2S)-2-hydroxy-2-methyl-3-oxobutanoate <-> 2-Oxo-3-hydroxyisovalerate | cytosol | 1.1.1.86, 5.4.99.3 | spd:SPD_0406 | -
(R)-2,3-Dihydroxy-3-methylpentanoate:NADP+ oxidoreductase | 2,3-Dihydroxy-3-methylvalerate + NADP <-> NADPH + H+ + (R)-3-Hydroxy-3-methyl-2-oxopentanoate | cytosol | 1.1.1.86 | spd:SPD_0406 | -
(S)-2-Aceto-2-hydroxybutanoate:NADP+ oxidoreductase (isomerizing) | 2-Aceto-2-hydroxybutanoate <-> (R)-3-Hydroxy-3-methyl-2-oxopentanoate | cytosol | 1.1.1.86, 5.4.99.3 | spd:SPD_0406 | -
(2R,3S)-3-isopropylmalate:NAD+ oxidoreductase | 3-Isopropylmalate + NAD <-> 2-isopropyl-3-oxosuccinate + NADH + H+ | cytosol | 1.1.1.85 | snp:SPAP_1281 | -
Dihydroxy-Acid Dehydratase | 2,3-Dihydroxy-3-methylvalerate -> 3MOP + H2O | cytosol | 4.2.1.9 | spp:SPP_2182 | -
(S)-2-acetolactate pyruvate-lyase (carboxylating) | 2 Pyruvate + H+ -> CO2 + (2S)-2-hydroxy-2-methyl-3-oxobutanoate | cytosol | 2.2.1.6, 4.1.3.18 | spn:SP_0446 or snp:SPAP_0459 | -
(R)-2,3-Dihydroxy-3-methylbutanoate:NADP+ oxidoreductase (isomerizing) | (2S)-2-hydroxy-2-methyl-3-oxobutanoate + NADPH + H+ <-> (2R)-2,3-dihydroxy-3-methylbutanoate + NADP | cytosol | 1.1.1.86 | spd:SPD_0406 | -
(R)-2,3-Dihydroxy-3-methylbutanoate hydro-lyase | (2R)-2,3-dihydroxy-3-methylbutanoate -> H2O + 3-Methyl-2-oxobutanoate | cytosol | 4.2.1.9 | spp:SPP_2182 | -
2-Isopropylmalate Synthase | 3-Methyl-2-oxobutanoate + H2O + Acetyl-CoA -> 2-Isopropylmalate + CoA + H+ | cytosol | 2.3.3.13, 4.1.3.12 | spn:SP_1258 or snu:SPNA45_00924 | -
Isopropylmalate Isomerase | 2-Isopropylmalate <-> H2O + 2-Isopropylmaleate | cytosol | 4.2.1.33 | spn:SP_1255 | -
Isopropylmalate Isomerase | 3-Isopropylmalate <-> 2-Isopropylmaleate + H2O | cytosol | 4.2.1.33 | spn:SP_1255 | -
Valine--Pyruvate Aminotransferase | Pyruvate + L-Valine <-> L-Alanine + 3-Methyl-2-oxobutanoate | cytosol | 2.6.1.66 | snp:SPAP_2006 | -
(R)-2-Methylmalate Hydro-Lyase | D-Citramalate <-> H2O + Citraconate | cytosol | 4.2.1.35 | spn:SP_1255 | -
2-methylmaleate hydratase | Citraconate + H2O <-> D-erythro-3-Methylmalate | cytosol | - | spn:SP_1255 | -
(2R,3S)-3-methylmalate:NAD+ oxidoreductase | D-erythro-3-Methylmalate + NAD -> NADH + CO2 + 2-Oxobutyrate | cytosol | 1.1.1.85 | snp:SPAP_1281 | -
Acetolactate Synthase | Pyruvate + H+ + 2-Oxobutyrate <-> CO2 + 2-Aceto-2-hydroxybutanoate | cytosol | 2.2.1.6 | spn:SP_0446 or snp:SPAP_0459 | -

Genes: spn:SP_1258, snu:SPNA45_00924, spd:SPD_0406, snp:SPAP_1281, spp:SPP_2182, spn:SP_0446, snp:SPAP_0459, spn:SP_1255, snp:SPAP_2006